Pentose phosphate pathway - Streptococcus suis T15
KEGG pathway ssui00030
Organism: Streptococcus suis T15 (Prokaryotes > Bacteria > Bacilli > Streptococcus)
Projected from a reference pathway through KEGG orthologs, so not all of it need apply to this organism.
Class: Metabolism > Carbohydrate metabolism

The pentose phosphate pathway is a process of glucose turnover that produces NADPH as reducing equivalents and pentoses as essential parts of nucleotides. There are two different phases in the pathway. One is irreversible oxidative phase in which glucose-6P is converted to ribulose-5P by oxidative decarboxylation, and NADPH is generated. The other is reversible non-oxidative phase in which phosphorylated sugars are interconverted to generate xylulose-5P, ribulose-5P, and ribose-5P. Phosphoribosyl pyrophosphate (PRPP) formed from ribose-5P is an activated compound used in the biosynthesis of histidine and purine/pyrimidine nucleotides. This pathway map also shows the Entner-Doudoroff pathway where 6-P-gluconate is dehydrated and then cleaved into pyruvate and glyceraldehyde-3P.

[Pentose phosphate pathway, oxidative phase, glucose-6P => ribulose-5P (module M00006, complete in this genome)]
1. beta-D-Glucose 6-phosphate => D-Glucono-1,5-lactone 6-phosphate. beta-D-Glucose 6-phosphate + NADP+ <=> D-Glucono-1,5-lactone 6-phosphate + NADPH + H+ (R02736, EC 1.1.1.363, 1.1.1.49). Catalysed by glucose-6-phosphate 1-dehydrogenase: zwf (T15_0771). Alternatively: beta-D-Glucose 6-phosphate + NAD+ <=> D-Glucono-1,5-lactone 6-phosphate + NADH + H+ (R10907, EC 1.1.1.363). Catalysed by glucose-6-phosphate 1-dehydrogenase: zwf.
2. D-Glucono-1,5-lactone 6-phosphate => 6-Phospho-D-gluconate. D-Glucono-1,5-lactone 6-phosphate + H2O <=> 6-Phospho-D-gluconate (R02035, EC 3.1.1.31). Catalysed by 6-phosphogluconolactonase: T15_1518.
3. 6-Phospho-D-gluconate => D-Ribulose 5-phosphate. 6-Phospho-D-gluconate + NADP+ <=> D-Ribulose 5-phosphate + CO2 + NADPH + H+ (R01528, EC 1.1.1.44). Catalysed by 6-phosphogluconate dehydrogenase: gnd (T15_1798). Alternatively: 6-Phospho-D-gluconate + NAD+ <=> D-Ribulose 5-phosphate + CO2 + NADH + H+ (R10221, EC 1.1.1.343). Catalysed by 6-phosphogluconate dehydrogenase: gnd.

[Pentose phosphate pathway (Pentose phosphate cycle) (module M00004, partly present)]
1. beta-D-Glucose 6-phosphate => D-Glucono-1,5-lactone 6-phosphate. Reaction R02736 (zwf), as in step 1 of module M00006. Alternatively: Reaction R10907 (zwf), as in step 1 of module M00006.
2. D-Glucono-1,5-lactone 6-phosphate => 6-Phospho-D-gluconate. Reaction R02035 (T15_1518), as in step 2 of module M00006.
3. 6-Phospho-D-gluconate => D-Ribulose 5-phosphate. Reaction R01528 (gnd), as in step 3 of module M00006. Alternatively: Reaction R10221 (gnd), as in step 3 of module M00006.
4. D-Ribulose 5-phosphate <=> D-Xylulose 5-phosphate (R01529, EC 5.1.3.1). Catalysed by ribulose-phosphate 3-epimerase: rpe (T15_2066).
5. From the product of step 3: D-Ribulose 5-phosphate <=> D-Ribose 5-phosphate. D-Ribose 5-phosphate <=> D-Ribulose 5-phosphate (R01056, EC 5.3.1.6). Catalysed by ribose 5-phosphate isomerase A: rpiA (T15_1467).
6. D-Ribose 5-phosphate + D-Xylulose 5-phosphate <=> Sedoheptulose 7-phosphate + D-Glyceraldehyde 3-phosphate. Sedoheptulose 7-phosphate + D-Glyceraldehyde 3-phosphate <=> D-Ribose 5-phosphate + D-Xylulose 5-phosphate (R01641, EC 2.2.1.1). Catalysed by transketolase: tktA (T15_0171), T15_0172.
7. Sedoheptulose 7-phosphate + D-Glyceraldehyde 3-phosphate <=> D-Erythrose 4-phosphate + D-Fructose 6-phosphate. Reaction R08575. No gene is listed for this step.
8. D-Erythrose 4-phosphate + D-Xylulose 5-phosphate <=> D-Fructose 6-phosphate + D-Glyceraldehyde 3-phosphate. D-Fructose 6-phosphate + D-Glyceraldehyde 3-phosphate <=> D-Erythrose 4-phosphate + D-Xylulose 5-phosphate (R01067, EC 2.2.1.1). Catalysed by transketolase: tktA, T15_0172.
9. D-Fructose 6-phosphate <=> alpha-D-Glucose 6-phosphate. alpha-D-Glucose 6-phosphate <=> D-Fructose 6-phosphate (R13199, EC 5.3.1.9). Catalysed by glucose-6-phosphate isomerase: pgi (T15_2116).
10. alpha-D-Glucose 6-phosphate <=> beta-D-Glucose 6-phosphate (R02739, EC 5.3.1.9). Catalysed by glucose-6-phosphate isomerase: pgi.

[Further reactions]
- alpha-D-Glucose 6-phosphate <=> beta-D-Fructose 6-phosphate (R02740, EC 5.3.1.9). Catalysed by glucose-6-phosphate isomerase: pgi.

[Compounds on the reference map, across all species]
Pyruvate; D-Glucose; D-Fructose 6-phosphate; D-Ribose 5-phosphate; D-Glyceraldehyde 3-phosphate; 5-Phospho-alpha-D-ribose 1-diphosphate; D-Ribose; 3-Phospho-D-glycerate; D-Glucono-1,5-lactone; D-Ribulose 5-phosphate; 2-Dehydro-3-deoxy-D-gluconate; beta-D-Glucose; D-Xylulose 5-phosphate; D-Gluconic acid; D-Glycerate; D-Erythrose 4-phosphate; 6-Phospho-D-gluconate; D-Fructose 1,6-bisphosphate; D-Glyceraldehyde; alpha-D-Ribose 1-phosphate; 2-Phospho-D-glycerate; alpha-D-Glucose 6-phosphate; 2-Deoxy-D-ribose 1-phosphate; 2-Deoxy-D-ribose 5-phosphate; D-Ribose 1,5-bisphosphate; beta-D-Glucose 6-phosphate; D-Ribulose 1,5-bisphosphate; 6-Phospho-2-dehydro-D-gluconate; D-Glucono-1,5-lactone 6-phosphate; Deoxyribose; Sedoheptulose; 2-Amino-2-deoxy-D-gluconate; 2-Dehydro-3-deoxy-6-phospho-D-gluconate; Sedoheptulose 7-phosphate; D-arabino-Hex-3-ulose 6-phosphate; 2-Keto-D-gluconic acid; D-Glucosaminate-6-phosphate

[Modules complete in this genome]
- PRPP biosynthesis, ribose-5P => PRPP (M00005)
- Pentose phosphate pathway, oxidative phase, glucose-6P => ribulose-5P (M00006)

[Related pathways]
- Glycolysis / Gluconeogenesis; Pentose and glucuronate interconversions; Galactose metabolism; Purine metabolism; Pyrimidine metabolism; Glyoxylate and dicarboxylate metabolism; Vitamin B6 metabolism
